Alanine, aspartate and glutamate metabolism in Yarrowia lipolytica
Subsystem of v4.1.2 (Halion1/dFBA-Y.lipo), a genome-scale metabolic model of Yarrowia lipolytica. It holds 30 reactions and 21 genes.

reaction | equation | compartment | EC | gene rule | PMID
1-pyrroline-5-carboxylate dehydrogenase | 1-pyrroline-5-carboxylate + 2 H2O + NAD <-> H+ + L-glutamate + NADH | mitochondrion | 1.2.1.88 | YALI0B09647g | 387737
aspartate transaminase | L-glutamate + oxaloacetate -> 2-oxoglutarate + L-aspartate | mitochondrion | 2.6.1.1 | YALI0B02178g or YALI0F29337g | 1482685
L-alanine transaminase | 2-oxoglutarate + L-alanine <-> L-glutamate + pyruvate | mitochondrion | 2.6.1.2 | YALI0D06325g | -
L-erythro-4-hydroxyglutamate:2-oxoglutarate aminotransferase | 2-oxoglutarate + erythro-4-hydroxy-L-glutamic acid -> L-glutamate + 4-hydroxy-2-oxoglutarate | mitochondrion | 2.6.1.1 | YALI0B02178g or YALI0F29337g | -
adenylosuccinate lyase (AICAR) | 5'-phosphoribosyl-4-(N-succinocarboxamide)-5-aminoimidazole -> AICAR + fumarate | cytoplasm | 4.3.2.2 | YALI0B17402g | -
adenylosuccinate lyase | adenylo-succinate <-> AMP + fumarate | cytoplasm | 4.3.2.2 | YALI0B17402g | -
argininosuccinate lyase | (N(omega)-L-arginino)succinic acid <-> fumarate + L-arginine | cytoplasm | 4.3.2.1 | YALI0D26367g | -
alanine glyoxylate aminotransferase | glyoxylate + L-alanine -> L-glycine + pyruvate | cytoplasm | 2.6.1.44 | YALI0E16643g | -
L-1-pyrroline-3-hydroxy-5-carboxylate dehydrogenase | 1-pyrroline-3-hydroxy-5-carboxylic acid + 2 H2O + NAD <-> erythro-4-hydroxy-L-glutamic acid + H+ + NADH | mitochondrion | 1.2.1.88 | YALI0B09647g | -
L-4-hydroxyglutamate semialdehyde dehydrogenase | H2O + L-4-hydroxyglutamic semialdehyde + NAD <-> erythro-4-hydroxy-L-glutamic acid + 2 H+ + NADH | mitochondrion | 1.2.1.88 | YALI0B09647g | -
4-aminobutyrate transaminase | 2-oxoglutarate + gamma-aminobutyrate -> L-glutamate + succinic semialdehyde | cytoplasm | 2.6.1.19 | YALI0E18238g | 10590462
aspartate transaminase | 2-oxoglutarate + L-aspartate <-> L-glutamate + oxaloacetate | cytoplasm | 2.6.1.1 | YALI0B02178g or YALI0F29337g | 1859361
glutamate decarboxylase | H+ + L-glutamate -> CO2 + gamma-aminobutyrate | cytoplasm | 4.1.1.15 | YALI0F08415g | 11031268
glutamate dehydrogenase (NAD) | H2O + L-glutamate + NAD -> 2-oxoglutarate + ammonium + H+ + NADH | cytoplasm | 1.4.1.2 | YALI0E09603g | 14554197
glutamate dehydrogenase (NADP) | 2-oxoglutarate + ammonium + H+ + NADPH -> H2O + L-glutamate + NADP(+) | cytoplasm | 1.4.1.4 | YALI0F17820g | -
glutamine synthetase | ammonium + ATP + L-glutamate -> ADP + H+ + L-glutamine + phosphate | cytoplasm | 6.3.1.2 | YALI0F00506g | 9611819
asparagine synthase (glutamine-hydrolysing) | ATP + H2O + L-aspartate + L-glutamine -> AMP + diphosphate + H+ + L-asparagine + L-glutamate | cytoplasm | 6.3.5.4 | YALI0A13387g | 9881155
L-asparaginase | H2O + L-asparagine <-> ammonium + L-aspartate | cytoplasm | 3.5.1.1 | - | 8026756
adenylosuccinate synthase | GTP + IMP + L-aspartate -> adenylo-succinate + GDP + 2 H+ + phosphate | cytoplasm | 6.3.4.4 | YALI0E28963g | -
argininosuccinate synthase | ATP + L-aspartate + L-citrulline <-> (N(omega)-L-arginino)succinic acid + AMP + diphosphate + H+ | cytoplasm | 6.3.4.5 | - | 35347
aspartate carbamoyltransferase | carbamoyl phosphate + L-aspartate -> H+ + N-carbamoyl-L-aspartate + phosphate | cytoplasm | 2.1.3.2, 6.3.5.5 | YALI0C23969g or YALI0D07370g or YALI0E09493g | -
carbamoyl-phosphate synthase (glutamine-hydrolysing) | 2 ATP + bicarbonate + H2O + L-glutamine -> 2 ADP + carbamoyl phosphate + 2 H+ + L-glutamate + phosphate | cytoplasm | 2.1.3.2, 6.3.5.5 | YALI0E09493g or (YALI0C23969g and YALI0D07370g) | -
glutamate synthase (NADH2) | 2-oxoglutarate + H+ + L-glutamine + NADH -> 2 L-glutamate + NAD | cytoplasm | 1.4.1.14 | YALI0B19998g | 9657994
glutamine-fructose-6-phosphate transaminase | D-fructose 6-phosphate + L-glutamine -> alpha-D-glucosamine 6-phosphate + L-glutamate | cytoplasm | 2.6.1.16 | YALI0B21428g | 2656689
phosphoribosylpyrophosphate amidotransferase | H2O + L-glutamine + PRPP -> 5-phosphoribosylamine + diphosphate + L-glutamate | cytoplasm | 2.4.2.14 | YALI0B15304g | -
succinate-semialdehyde dehydrogenase (NADP) | H2O + NADP(+) + succinic semialdehyde -> 2 H+ + NADPH + succinate | cytoplasm | 1.2.1.16 | YALI0F26191g | 11031268
L-erythro-4-hydroxyglutamate:2-oxoglutarate aminotransferase | 2-oxoglutarate + erythro-4-hydroxy-L-glutamic acid -> L-glutamate + 4-hydroxy-2-oxoglutarate | cytoplasm | 2.6.1.1 | YALI0B02178g or YALI0F29337g | -
aspartate transaminase | 2-oxoglutarate + L-aspartate <-> L-glutamate + oxaloacetate | peroxisome | 2.6.1.1 | YALI0B02178g or YALI0F29337g | 9288922
tyrosine transaminase | 3-(4-hydroxyphenyl)pyruvate + L-glutamate -> 2-oxoglutarate + L-tyrosine | peroxisome | 2.6.1.1 | YALI0B02178g or YALI0F29337g | -
L-erythro-4-hydroxyglutamate:2-oxoglutarate aminotransferase | 2-oxoglutarate + erythro-4-hydroxy-L-glutamic acid -> 4-hydroxy-2-oxoglutarate + L-glutamate | peroxisome | 2.6.1.1 | YALI0B02178g or YALI0F29337g | -

Genes: YALI0B09647g, YALI0E18238g, YALI0B17402g, YALI0E28963g, YALI0E16643g, YALI0D26367g, YALI0A13387g, YALI0C23969g, YALI0D07370g, YALI0E09493g, YALI0B02178g, YALI0F29337g, YALI0F08415g, YALI0E09603g, YALI0F17820g, YALI0B19998g, YALI0F00506g, YALI0B21428g, YALI0D06325g, YALI0B15304g, YALI0F26191g